Porphyrin and chlorophyll metabolism in Catenibacterium mitsuokai
Subsystem of 100886.328 (emmamglass/ProbioticsAndWomensHealth), a genome-scale metabolic model of Catenibacterium mitsuokai. It holds 10 reactions and 15 genes.
The model file names no subsystems; reactions are grouped by the subsystem or pathway that their identifiers have in BiGG, VMH, KEGG or MetaCyc, so a group may be only a fragment of its pathway.
The model names genes by KEGG entries, such as cpc:Cpar_0259. These are probably homologs, not this organism's own genes.

1. Magnesium Protoporphyrin Ix Methyltransferase (rxn38512_c), EC 2.1.1.11
   Mg-protoporphyrin IX + S-Adenosyl-L-methionine + H+ <-> Mg-Protoporphyrin IX 13-monomethyl ester + S-Adenosyl-homocysteine  (cytosol)
   Genes: cpc:Cpar_0259

2. S-Adenosyl-L-Methionine:Cobalt-Precorrin-5B (C1)-Methyltransferase (rxn07587_c), EC 2.1.1.195
   Cobalt-precorrin 5B + S-Adenosyl-L-methionine <-> Cobalt-precorrin 6 + S-Adenosyl-homocysteine + H+  (cytosol)
   Genes: fpra:CG447_11805 or pth:PTH_0951 or fpa:FPR_29210

3. (S)-4-Amino-5-oxopentanoate 4,5-aminomutase (rxn38136_c), EC 5.4.3.8
   L-Glutamate1-semialdehyde <-> 5-Aminolevulinate  (cytosol)
   Genes: nfa:NFA_14400

4. Coproporphyrinogen-Iii:S-Adenosyl-L-Methionine Oxidoreductase(Decarboxylating) (rxn32318_c), EC 1.3.98.3, 1.3.99.22
   CoproporphyrinogenIII + 2 S-Adenosyl-L-methionine <-> ProtoporphyrinogenIX + 2 5'-Deoxyadenosine + 2 CO2 + 2 L-Methionine  (cytosol)
   Genes: csr:Cspa_c09160 or erm:EYR00_09395 or csr:Cspa_c34350 or cad:Curi_c18310

5. protoporphyrinogen IX:menaquinone oxidoreductase (rxn16331_c), EC 1.3.5.3
   ProtoporphyrinogenIX + 3 mql7 <-> Protoporphyrin + 3 Menaquinol  (cytosol)
   Genes: ebm:SG0102_24360

6. CobT (rxn38087_c), EC 2.4.2.21
   Dimethylbenzimidazole + Nicotinate ribonucleotide <-> H+ + Niacin + alpha-Ribazole 5'-phosphate  (cytosol)
   Genes: bpl:BURPS1106A_1037

7. alpha-ribazole 5-phosphate phosphatase (rxn03150_c), EC 3.1.3.73
   alpha-Ribazole 5'-phosphate + H2O -> alpha-Ribazole + Phosphate  (cytosol)
   Genes: ccl:Clocl_2882

8. Anaerobic Cobalt Chelatase (rxn37661_c), EC 4.99.1.3
   Co2+ + Sirohydrochlorin <-> Cobalt-precorrin 2 + 2 H+  (cytosol)
   Genes: kal:KALB_1452 or lgo:JCM16774_2166

9. precorrin-8X methylmutase (rxn04052_c), EC 5.4.1.2, 5.4.99.60
   Cobalt-precorrin 8 <-> Cobyrinate + H+  (cytosol)
   Genes: riv:Riv7116_4739

10. Precorrin 8X 11,12-methylmutase (rxn03512_c), EC 5.4.1.2, 5.4.99.61
   Precorrin 8 + 3 H+ <-> Hydrogenobyrinate  (cytosol)
   Genes: riv:Riv7116_4739

Genes: ccl:Clocl_2882, cpc:Cpar_0259, fpra:CG447_11805, pth:PTH_0951, fpa:FPR_29210, nfa:NFA_14400, csr:Cspa_c09160, erm:EYR00_09395, csr:Cspa_c34350, cad:Curi_c18310, ebm:SG0102_24360, bpl:BURPS1106A_1037, kal:KALB_1452, lgo:JCM16774_2166, riv:Riv7116_4739